Pathway: D-Amino acid metabolism - Corynebacterium pseudotuberculosis CS_10
KEGG pathway cpsu00470
Organism: Corynebacterium pseudotuberculosis CS_10 (Prokaryotes > Bacteria > Actinomycetota > Corynebacterium)
Projected from a reference pathway through KEGG orthologs, so not all of it need apply to this organism.
Class: Metabolism > Metabolism of other amino acids

Reactions:
- L-Alanine <=> D-Alanine (R00401, EC 5.1.1.1). Catalysed by alanine racemase: CPTB_00582.
- D-Alanine => D-Alanyl-D-alanine. ATP + 2 D-Alanine <=> ADP + Orthophosphate + D-Alanyl-D-alanine (R01150, EC 6.3.2.4). Catalysed by D-alanine-D-alanine ligase: CPTB_00053.
- D-Glutamine => D-Glutamate. D-Glutamine + H2O <=> D-Glutamate + Ammonia (R01579, EC 3.5.1.2). Catalysed by phosphoribosylformylglycinamidine synthase subunit PurQ / glutaminase: CPTB_01419.
- D-Glutamate => UDP-N-acetylmuramoyl-L-alanyl-D-glutamate. ATP + UDP-N-acetylmuramoyl-L-alanine + D-Glutamate <=> ADP + Orthophosphate + UDP-N-acetylmuramoyl-L-alanyl-D-glutamate (R02783, EC 6.3.2.9). Catalysed by UDP-N-acetylmuramoylalanine--D-glutamate ligase: CPTB_01780.
- L-Glutamate <=> D-Glutamate (R00260, EC 5.1.1.3). Catalysed by glutamate racemase: CPTB_01498.
- LL-2,6-Diaminoheptanedioate <=> meso-2,6-Diaminoheptanedioate (R02735, EC 5.1.1.7). Catalysed by diaminopimelate epimerase: CPTB_01943.
- meso-2,6-Diaminoheptanedioate => L-Lysine. meso-2,6-Diaminoheptanedioate <=> L-Lysine + CO2 (R00451, EC 4.1.1.20). Catalysed by diaminopimelate decarboxylase: CPTB_00144, CPTB_00361.
